Alanine, aspartate and glutamate metabolism in Saccharomyces cerevisiae S288C
Subsystem of The Consensus Genome-Scale Metabolic Model of Yeast (vttresearch/Comp2GPR), a genome-scale metabolic model of Saccharomyces cerevisiae S288C. It holds 21 reactions and 28 genes.

1. 1-pyrroline-5-carboxylate dehydrogenase, EC 1.2.1.88
   1-pyrroline-5-carboxylate + 2 H2O + NAD => H+ + L-glutamate + NADH  (mitochondrion)
   Genes: PUT2
   Evidence: PMID 387737
   Note: rxnDirection curated (PR #227)

2. aspartate transaminase, EC 2.6.1.1
   L-glutamate + oxaloacetate => 2-oxoglutarate + L-aspartate  (mitochondrion)
   Genes: AAT1
   Evidence: PMID 1482685
   Note: No significant mitochondrial flux Closed in the default model.

3. L-alanine transaminase, EC 2.6.1.2
   2-oxoglutarate + L-alanine <=> L-glutamate + pyruvate  (mitochondrion)
   Genes: ALT1

4. alanine glyoxylate aminotransferase, EC 2.6.1.44
   glyoxylate + L-alanine => L-glycine + pyruvate  (cytoplasm)
   Genes: AGX1

5. L-Alanine:2-oxoglutarate aminotransferase, EC 2.6.1.2
   2-oxoglutarate + L-alanine <=> L-glutamate + pyruvate  (cytoplasm)
   Genes: ALT2
   Note: added after new annotation (PR #142)

6. aspartate transaminase, EC 2.6.1.1
   2-oxoglutarate + L-aspartate <=> L-glutamate + oxaloacetate  (cytoplasm)
   Genes: AAT2
   Evidence: PMID 1859361

7. glutamate decarboxylase, EC 4.1.1.15
   H+ + L-glutamate => CO2 + gamma-aminobutyrate  (cytoplasm)
   Genes: GAD1
   Evidence: PMID 11031268

8. 4-aminobutyrate transaminase, EC 2.6.1.19
   2-oxoglutarate + gamma-aminobutyrate => L-glutamate + succinic semialdehyde  (cytoplasm)
   Genes: UGA1
   Evidence: PMID 10590462

9. glutamate dehydrogenase (NAD), EC 1.4.1.2
   H2O + L-glutamate + NAD => 2-oxoglutarate + ammonium + H+ + NADH  (cytoplasm)
   Genes: GDH2
   Evidence: PMID 14554197

10. glutamate dehydrogenase (NADP), EC 1.4.1.4
   2-oxoglutarate + ammonium + H+ + NADPH => H2O + L-glutamate + NADP(+)  (cytoplasm)
   Genes: GDH1 or GDH3

11. glutamine synthetase, EC 6.3.1.2
   ammonium + ATP + L-glutamate => ADP + H+ + L-glutamine + phosphate  (cytoplasm)
   Genes: GLN1
   Evidence: PMID 9611819

12. asparagine synthase (glutamine-hydrolysing), EC 6.3.5.4
   ATP + H2O + L-aspartate + L-glutamine => AMP + diphosphate + H+ + L-asparagine + L-glutamate  (cytoplasm)
   Genes: ASN2 or ASN1
   Evidence: PMID 9881155

13. L-asparaginase, EC 3.5.1.1
   H2O + L-asparagine => ammonium + L-aspartate  (cytoplasm)
   Genes: ASP1
   Evidence: PMID 8026756

14. glutamate synthase (NADH2), EC 1.4.1.14
   2-oxoglutarate + H+ + L-glutamine + NADH => 2 L-glutamate + NAD  (cytoplasm)
   Genes: GLT1
   Evidence: PMID 9657994

15. glutaminase
   H2O + L-glutamine => ammonium + L-glutamate  (cytoplasm)
   Genes: (SNO2 and SNZ1) or (SNO3 and SNZ3)
   Evidence: PMID 3309138

16. glutamine-fructose-6-phosphate transaminase, EC 2.6.1.16
   D-fructose 6-phosphate + L-glutamine => alpha-D-glucosamine 6-phosphate + L-glutamate  (cytoplasm)
   Genes: GFA1
   Evidence: PMID 2656689
   Note: alternative MetaNetX ID MNXR124393 (PR #220)

17. succinate-semialdehyde dehydrogenase (NADP), EC 1.2.1.16
   H2O + NADP(+) + succinic semialdehyde => 2 H+ + NADPH + succinate  (cytoplasm)
   Genes: UGA2
   Evidence: PMID 11031268

18. Monoamide of a dicarboxylic acid amidohydrolase, EC 3.5.1.3
   H2O + 2-Oxoglutaramate <=> 2-oxoglutarate + ammonium  (cytoplasm)
   Genes: NIT3
   Note: added after new annotation (PR #142)

19. threo-3-hydroxy-L-aspartate ammonia-lyase, EC 4.3.1.16
   Threo-3-hydroxy-L-aspartate <=> ammonium + oxaloacetate  (cytoplasm)
   Genes: SRY1
   Note: added after new annotation (PR #142)

20. aspartate transaminase, EC 2.6.1.1
   2-oxoglutarate + L-aspartate <=> L-glutamate + oxaloacetate  (peroxisome)
   Genes: AAT2
   Evidence: PMID 9288922

21. L-asparaginase, EC 3.5.1.1
   H2O + L-asparagine => ammonium + L-aspartate  (extracellular)
   Genes: ASP3-1 or ASP3-2 or ASP3-3 or ASP3-4
   Evidence: PMID 3042786

Genes: PUT2, UGA1, AGX1, ASN2, ASN1, AAT2, AAT1, GAD1, GDH2, GDH1, GDH3, GLT1, SNO2, SNZ1, SNO3, SNZ3, GLN1, GFA1, ALT1, ASP1, ASP3-1, ASP3-2, ASP3-3, ASP3-4, UGA2, SRY1, ALT2, NIT3